One subsystem of AGORA2 Bacillus mycoides AH621, a genome-scale metabolic model of Bacillus mycoides AH621, version 2.01: 19 reactions and 33 genes.

1. 5aizc decarboxylase, EC 4.1.1.21
   5-amino-1-(5-phospho-D-ribosyl)imidazole-4-carboxylate + H+ -> 5-amino-1-(5-phospho-D-ribosyl)imidazole + CO2  (cytosol)
   Genes: (BCERE0007_RS01345 and BCERE0007_RS01340) or BCERE0007_RS01345 or BCERE0007_RS01340

2. 5-Hydroxyisourate amidohydrolase
   5-Hydroxyisourate + H2O <-> 5-Hydroxy-2-oxo-4-ureido-2,5-dihydro-1H-imidazole-5-carboxylate + H+  (cytosol)
   Genes: BCERE0007_RS17765 or WP_002015825.1 or WP_002165153.1

3. R06605 (unclear reaction, KEGG)
   5-Hydroxy-2-oxo-4-ureido-2,5-dihydro-1H-imidazole-5-carboxylate + H+ -> (R)-Allantoin + CO2  (cytosol)

4. adenosine hydrolase, EC 3.2.2.8
   Adenosine + H2O -> Adenine + D-ribose  (cytosol)
   Genes: BCERE0007_RS12320 or BCERE0007_RS10890 or BCERE0007_RS12850 or BCERE0007_RS16430 or WP_002013369.1 or BCERE0007_RS23675 or BCERE0007_RS08305 or WP_002016065.1

5. Purine-Nucleoside Phosphorylase (Deoxyadenosine), EC 2.4.2.1
   2-deoxyadenosine + phosphate <-> 2-Deoxy-D-ribose 1-phosphate + Adenine  (cytosol)
   Genes: (BCERE0007_RS22895 or BCERE0007_RS18755 or BCERE0007_RS06975) or (WP_000110704.1 or WP_001078443.1)

6. Purine-Nucleoside Phosphorylase (Deoxyguanosine), EC 2.4.2.1, 2.4.2.4
   Deoxyguanosine + phosphate <-> 2-Deoxy-D-ribose 1-phosphate + Guanine  (cytosol)
   Genes: (BCERE0007_RS06975 or BCERE0007_RS18755 or BCERE0007_RS22895) or (WP_000110704.1 or WP_001078443.1)

7. Purine-Nucleoside Phosphorylase (Deoxyinosine), EC 2.4.2.1, 2.4.2.4
   Deoxyinosine + phosphate <-> 2-Deoxy-D-ribose 1-phosphate + Hypoxanthine  (cytosol)
   Genes: (BCERE0007_RS22895 or BCERE0007_RS18755 or BCERE0007_RS06975) or (WP_001078443.1 or WP_000110704.1)

8. Purine-Nucleoside Phosphorylase (Inosine), EC 2.4.2.1, 2.4.2.15
   Inosine + phosphate <-> Hypoxanthine + alpha-D-Ribose 1-phosphate  (cytosol)
   Genes: (BCERE0007_RS06975 or BCERE0007_RS18755 or BCERE0007_RS22895) or (WP_000110704.1 or WP_001078443.1) or WP_002015390.1

9. Purine nucleoside:orthophosphate ribosyltransferase
   Nebularine + phosphate <-> Purine + alpha-D-Ribose 1-phosphate  (cytosol)
   Genes: WP_000110704.1 or WP_001078443.1

10. Purine-Nucleoside Phosphorylase (Guanosine), EC 2.4.2.1, 2.4.2.15
   Guanosine + phosphate <-> Guanine + alpha-D-Ribose 1-phosphate  (cytosol)
   Genes: (BCERE0007_RS22895 or BCERE0007_RS18755 or BCERE0007_RS06975) or (WP_001078443.1 or WP_000110704.1) or WP_002015390.1

11. Urate-3-ribonucleoside:orthophosphate D-ribosyltransferase
   phosphate + Urate-3-ribonucleoside <-> alpha-D-Ribose 1-phosphate + Urate  (cytosol)
   Genes: WP_002165965.1 or BCERE0007_RS08280 or WP_002067030.1 or BCERE0007_RS18750

12. Allantoate amidinohydrolase, EC 3.5.3.4
   allantoate + H2O <-> (-)-Ureidoglycolate + Urea  (cytosol)
   Genes: WP_002165263.1

13. Ureidoglycine aminohydrolase, EC 3.5.3.26
   H2O + Ureidoglycine <-> Ammonium + (-)-Ureidoglycolate  (cytosol)
   Genes: WP_002165318.1 or WP_002014187.1

14. 5-Nucleotidase (IMP), EC 3.1.3.5, 3.1.3.99
   H2O + IMP -> Inosine + phosphate  (cytosol)
   Genes: BCERE0007_RS18825

15. RE3352C
   5-Hydroxyisourate + H2O <-> Allantoin + CO2  (cytosol)

16. 5-Ureido-4-imidazole carboxylate hydrolase
   5-Ureido-4-imidazole carboxylate + H2O + 2 H+ <-> 4-Amino-5-imidazolecarboxylic acid + CO2 + Ammonium  (cytosol)
   Genes: WP_002014187.1 or WP_002165318.1

17. xanthine phosphoribosyltransferase, EC 2.4.2.22, 2.4.2.8
   5-Phospho-alpha-D-ribose 1-diphosphate + Xanthine -> Diphosphate + Xanthosine 5-phosphate  (cytosol)
   Genes: 526972.3.2473.peg

18. Xanthine phosphoribosyltransferase, reversible, EC 2.4.2.22, 2.4.2.8
   Diphosphate + Xanthosine 5-phosphate <-> 5-Phospho-alpha-D-ribose 1-diphosphate + Xanthine  (cytosol)
   Genes: (BCERE0007_RS22315 or BCERE0007_RS00280) or (BCERE0007_RS07670 or WP_000866483.1)

19. Xanthine:Oxygen Oxidoreductase, EC 1.17.3.2
   H2O + O2 + Xanthine -> Hydrogen peroxide + Urate  (cytosol)
   Genes: WP_002014307.1

Subsystem: Purine catabolism